v1 (niazchebuet/mazie_CH): Glycolysis / Gluconeogenesis (part 3 of 4)
Organism: Zea mays
70 reactions and 148 genes.
The model file names no subsystems; reactions are grouped by the subsystem or pathway that their identifiers have in BiGG, VMH, KEGG or MetaCyc, so a group may be only a fragment of its pathway.

- D-Glyceraldehyde 3-Phosphate <-> Dihydroxy-Acetone-Phosphate in the  Mesophyll cytosol. D-glyceraldehyde-3-phosphate aldose-ketose-isomerase, encoded by LOC100384406 [GRMZM2G017257] or LOC103637317 [GRMZM2G023471] or LOC100384406 [GRMZM2G017257] or GRMZM2G439389 or LOC100384406 [GRMZM2G017257] or LOC103634358 [GRMZM2G305211] or LOC100384406 [GRMZM2G017257] or GRMZM2G346168 or LOC100384406 [GRMZM2G017257] or GRMZM2G026182 or LOC100384406 [GRMZM2G017257] or GRMZM2G419024 or LOC100384406 [GRMZM2G017257] or tpi4 or LOC100384406 [GRMZM2G017257] or LOC100280823 [GRMZM2G146206] or LOC100384406 [GRMZM2G017257] or LOC100191222 [GRMZM5G852968] or LOC100384406 [GRMZM2G017257] or LOC100279072 [IDP324] or LOC100384406 [GRMZM2G017257] or LOC100272481 [GRMZM2G030784] or LOC100384406 [GRMZM2G017257] or LOC100193000 [GRMZM2G002807] or LOC100384406 [GRMZM2G017257] or LOC103644857 [GRMZM2G435244] or LOC100384406 [GRMZM2G017257] or GRMZM2G370275 or LOC103637317 [GRMZM2G023471] or GRMZM2G439389 or LOC103637317 [GRMZM2G023471] or LOC103634358 [GRMZM2G305211] or LOC103637317 [GRMZM2G023471] or GRMZM2G346168 or LOC103637317 [GRMZM2G023471] or GRMZM2G026182 or LOC103637317 [GRMZM2G023471] or GRMZM2G419024 or LOC103637317 [GRMZM2G023471] or tpi4 or LOC103637317 [GRMZM2G023471] or LOC100280823 [GRMZM2G146206] or LOC103637317 [GRMZM2G023471] or LOC100191222 [GRMZM5G852968] or LOC103637317 [GRMZM2G023471] or LOC100279072 [IDP324] or LOC103637317 [GRMZM2G023471] or LOC100272481 [GRMZM2G030784] or LOC103637317 [GRMZM2G023471] or LOC100193000 [GRMZM2G002807] or LOC103637317 [GRMZM2G023471] or LOC103644857 [GRMZM2G435244] or LOC103637317 [GRMZM2G023471] or GRMZM2G370275 or GRMZM2G439389 or LOC103634358 [GRMZM2G305211] or GRMZM2G439389 or GRMZM2G346168 or GRMZM2G439389 or GRMZM2G026182 or GRMZM2G439389 or GRMZM2G419024 or GRMZM2G439389 or tpi4 or GRMZM2G439389 or LOC100280823 [GRMZM2G146206] or GRMZM2G439389 or LOC100191222 [GRMZM5G852968] or GRMZM2G439389 or LOC100279072 [IDP324] or GRMZM2G439389 or LOC100272481 [GRMZM2G030784] or GRMZM2G439389 or LOC100193000 [GRMZM2G002807] or GRMZM2G439389 or LOC103644857 [GRMZM2G435244] or GRMZM2G439389 or GRMZM2G370275 or LOC103634358 [GRMZM2G305211] or GRMZM2G346168 or LOC103634358 [GRMZM2G305211] or GRMZM2G026182 or LOC103634358 [GRMZM2G305211] or GRMZM2G419024 or LOC103634358 [GRMZM2G305211] or tpi4 or LOC103634358 [GRMZM2G305211] or LOC100280823 [GRMZM2G146206] or LOC103634358 [GRMZM2G305211] or LOC100191222 [GRMZM5G852968] or LOC103634358 [GRMZM2G305211] or LOC100279072 [IDP324] or LOC103634358 [GRMZM2G305211] or LOC100272481 [GRMZM2G030784] or LOC103634358 [GRMZM2G305211] or LOC100193000 [GRMZM2G002807] or LOC103634358 [GRMZM2G305211] or LOC103644857 [GRMZM2G435244] or LOC103634358 [GRMZM2G305211] or GRMZM2G370275 or GRMZM2G346168 or GRMZM2G026182 or GRMZM2G346168 or GRMZM2G419024 or GRMZM2G346168 or tpi4 or GRMZM2G346168 or LOC100280823 [GRMZM2G146206] or GRMZM2G346168 or LOC100191222 [GRMZM5G852968] or GRMZM2G346168 or LOC100279072 [IDP324] or GRMZM2G346168 or LOC100272481 [GRMZM2G030784] or GRMZM2G346168 or LOC100193000 [GRMZM2G002807] or GRMZM2G346168 or LOC103644857 [GRMZM2G435244] or GRMZM2G346168 or GRMZM2G370275 or GRMZM2G026182 or GRMZM2G419024 or GRMZM2G026182 or tpi4 or GRMZM2G026182 or LOC100280823 [GRMZM2G146206] or GRMZM2G026182 or LOC100191222 [GRMZM5G852968] or GRMZM2G026182 or LOC100279072 [IDP324] or GRMZM2G026182 or LOC100272481 [GRMZM2G030784] or GRMZM2G026182 or LOC100193000 [GRMZM2G002807] or GRMZM2G026182 or LOC103644857 [GRMZM2G435244] or GRMZM2G026182 or GRMZM2G370275 or GRMZM2G419024 or tpi4 or GRMZM2G419024 or LOC100280823 [GRMZM2G146206] or GRMZM2G419024 or LOC100191222 [GRMZM5G852968] or GRMZM2G419024 or LOC100279072 [IDP324] or GRMZM2G419024 or LOC100272481 [GRMZM2G030784] or GRMZM2G419024 or LOC100193000 [GRMZM2G002807] or GRMZM2G419024 or LOC103644857 [GRMZM2G435244] or GRMZM2G419024 or GRMZM2G370275 or tpi4 or LOC100280823 [GRMZM2G146206] or tpi4 or LOC100191222 [GRMZM5G852968] or tpi4 or LOC100279072 [IDP324] or tpi4 or LOC100272481 [GRMZM2G030784] or tpi4 or LOC100193000 [GRMZM2G002807] or tpi4 or LOC103644857 [GRMZM2G435244] or tpi4 or GRMZM2G370275 or LOC100280823 [GRMZM2G146206] or LOC100191222 [GRMZM5G852968] or LOC100280823 [GRMZM2G146206] or LOC100279072 [IDP324] or LOC100280823 [GRMZM2G146206] or LOC100272481 [GRMZM2G030784] or LOC100280823 [GRMZM2G146206] or LOC100193000 [GRMZM2G002807] or LOC100280823 [GRMZM2G146206] or LOC103644857 [GRMZM2G435244] or LOC100280823 [GRMZM2G146206] or GRMZM2G370275 or LOC100191222 [GRMZM5G852968] or LOC100279072 [IDP324] or LOC100191222 [GRMZM5G852968] or LOC100272481 [GRMZM2G030784] or LOC100191222 [GRMZM5G852968] or LOC100193000 [GRMZM2G002807] or LOC100191222 [GRMZM5G852968] or LOC103644857 [GRMZM2G435244] or LOC100191222 [GRMZM5G852968] or GRMZM2G370275 or LOC100279072 [IDP324] or LOC100272481 [GRMZM2G030784] or LOC100279072 [IDP324] or LOC100193000 [GRMZM2G002807] or LOC100279072 [IDP324] or LOC103644857 [GRMZM2G435244] or LOC100279072 [IDP324] or GRMZM2G370275 or LOC100272481 [GRMZM2G030784] or LOC100193000 [GRMZM2G002807] or LOC100272481 [GRMZM2G030784] or LOC103644857 [GRMZM2G435244] or LOC100272481 [GRMZM2G030784] or GRMZM2G370275 or LOC100193000 [GRMZM2G002807] or LOC103644857 [GRMZM2G435244] or LOC100193000 [GRMZM2G002807] or GRMZM2G370275 or LOC103644857 [GRMZM2G435244] or GRMZM2G370275 or LOC100272481 [GRMZM2G030784].
- H2O + NADP + D-Glyceraldehyde 3-Phosphate -> H+ + NADPH + 3-Phospho-D-Glycerate in the  Bundle sheath cytosol. D-glyceraldehyde 3-phosphate NADP+ oxidoreductase, encoded by gpc1 or LOC542333 [gpc3] or gpc1 or LOC100037774 [gpc4] or gpc1 or LOC542718 [gpc2] or gpc1 or LOC542583 [gpn1] or gpc1 or LOC542290 [GRMZM5G845611] or LOC542333 [gpc3] or LOC100037774 [gpc4] or LOC542333 [gpc3] or LOC542718 [gpc2] or LOC542333 [gpc3] or LOC542583 [gpn1] or LOC542333 [gpc3] or LOC542290 [GRMZM5G845611] or LOC100037774 [gpc4] or LOC542718 [gpc2] or LOC100037774 [gpc4] or LOC542583 [gpn1] or LOC100037774 [gpc4] or LOC542290 [GRMZM5G845611] or LOC542718 [gpc2] or LOC542583 [gpn1] or LOC542718 [gpc2] or LOC542290 [GRMZM5G845611] or LOC542583 [gpn1] or LOC542290 [GRMZM5G845611].
- ATP + 3-Phospho-D-Glycerate <-> ADP + 3-Phospho-D-Glyceroyl Phosphate in the  Bundle sheath cytosol. ATP 3-phospho-D-glycerate 1-phosphotransferase, encoded by AC234201.1_FGP003 or LOC103629433 [GRMZM2G091490] or AC234201.1_FGP003 or LOC103654617 [GRMZM2G458728] or AC234201.1_FGP003 or LOC100277414 [GRMZM2G085547] or AC234201.1_FGP003 or LOC103647319 [GRMZM2G366919] or AC234201.1_FGP003 or LOC100280075 [GRMZM2G127591] or AC234201.1_FGP003 or GRMZM2G014934 or AC234201.1_FGP003 or gln6 or AC234201.1_FGP003 or LOC100194231 [GRMZM5G850455] or AC234201.1_FGP003 or LOC100272729 [GRMZM2G004222] or AC234201.1_FGP003 or GRMZM2G083016 or AC234201.1_FGP003 or LOC103629748 [GRMZM5G811022] or AC234201.1_FGP003 or LOC100283735 [GRMZM2G051806] or AC234201.1_FGP003 or LOC100281237 [GRMZM2G089136] or AC234201.1_FGP003 or LOC100274579 [GRMZM2G382914] or AC234201.1_FGP003 or LOC100381624 [GRMZM2G047028] or AC234201.1_FGP003 or LOC100281680 [GRMZM5G807350] or AC234201.1_FGP003 or LOC100191849 [GRMZM2G013783] or AC234201.1_FGP003 or LOC100383528 [GRMZM2G003724] or AC234201.1_FGP003 or LOC100217270 [GRMZM2G054361] or LOC103629433 [GRMZM2G091490] or LOC103654617 [GRMZM2G458728] or LOC103629433 [GRMZM2G091490] or LOC100277414 [GRMZM2G085547] or LOC103629433 [GRMZM2G091490] or LOC103647319 [GRMZM2G366919] or LOC103629433 [GRMZM2G091490] or LOC100280075 [GRMZM2G127591] or LOC103629433 [GRMZM2G091490] or GRMZM2G014934 or LOC103629433 [GRMZM2G091490] or gln6 or LOC103629433 [GRMZM2G091490] or LOC100194231 [GRMZM5G850455] or LOC103629433 [GRMZM2G091490] or LOC100272729 [GRMZM2G004222] or LOC103629433 [GRMZM2G091490] or GRMZM2G083016 or LOC103629433 [GRMZM2G091490] or LOC103629748 [GRMZM5G811022] or LOC103629433 [GRMZM2G091490] or LOC100283735 [GRMZM2G051806] or LOC103629433 [GRMZM2G091490] or LOC100281237 [GRMZM2G089136] or LOC103629433 [GRMZM2G091490] or LOC100274579 [GRMZM2G382914] or LOC103629433 [GRMZM2G091490] or LOC100381624 [GRMZM2G047028] or LOC103629433 [GRMZM2G091490] or LOC100281680 [GRMZM5G807350] or LOC103629433 [GRMZM2G091490] or LOC100191849 [GRMZM2G013783] or LOC103629433 [GRMZM2G091490] or LOC100383528 [GRMZM2G003724] or LOC103629433 [GRMZM2G091490] or LOC100217270 [GRMZM2G054361] or LOC103654617 [GRMZM2G458728] or LOC100277414 [GRMZM2G085547] or LOC103654617 [GRMZM2G458728] or LOC103647319 [GRMZM2G366919] or LOC103654617 [GRMZM2G458728] or LOC100280075 [GRMZM2G127591] or LOC103654617 [GRMZM2G458728] or GRMZM2G014934 or LOC103654617 [GRMZM2G458728] or gln6 or LOC103654617 [GRMZM2G458728] or LOC100194231 [GRMZM5G850455] or LOC103654617 [GRMZM2G458728] or LOC100272729 [GRMZM2G004222] or LOC103654617 [GRMZM2G458728] or GRMZM2G083016 or LOC103654617 [GRMZM2G458728] or LOC103629748 [GRMZM5G811022] or LOC103654617 [GRMZM2G458728] or LOC100283735 [GRMZM2G051806] or LOC103654617 [GRMZM2G458728] or LOC100281237 [GRMZM2G089136] or LOC103654617 [GRMZM2G458728] or LOC100274579 [GRMZM2G382914] or LOC103654617 [GRMZM2G458728] or LOC100381624 [GRMZM2G047028] or LOC103654617 [GRMZM2G458728] or LOC100281680 [GRMZM5G807350] or LOC103654617 [GRMZM2G458728] or LOC100191849 [GRMZM2G013783] or LOC103654617 [GRMZM2G458728] or LOC100383528 [GRMZM2G003724] or LOC103654617 [GRMZM2G458728] or LOC100217270 [GRMZM2G054361] or LOC100277414 [GRMZM2G085547] or LOC103647319 [GRMZM2G366919] or LOC100277414 [GRMZM2G085547] or LOC100280075 [GRMZM2G127591] or LOC100277414 [GRMZM2G085547] or GRMZM2G014934 or LOC100277414 [GRMZM2G085547] or gln6 or LOC100277414 [GRMZM2G085547] or LOC100194231 [GRMZM5G850455] or LOC100277414 [GRMZM2G085547] or LOC100272729 [GRMZM2G004222] or LOC100277414 [GRMZM2G085547] or GRMZM2G083016 or LOC100277414 [GRMZM2G085547] or LOC103629748 [GRMZM5G811022] or LOC100277414 [GRMZM2G085547] or LOC100283735 [GRMZM2G051806] or LOC100277414 [GRMZM2G085547] or LOC100281237 [GRMZM2G089136] or LOC100277414 [GRMZM2G085547] or LOC100274579 [GRMZM2G382914] or LOC100277414 [GRMZM2G085547] or LOC100381624 [GRMZM2G047028] or LOC100277414 [GRMZM2G085547] or LOC100281680 [GRMZM5G807350] or LOC100277414 [GRMZM2G085547] or LOC100191849 [GRMZM2G013783] or LOC100277414 [GRMZM2G085547] or LOC100383528 [GRMZM2G003724] or LOC100277414 [GRMZM2G085547] or LOC100217270 [GRMZM2G054361] or LOC103647319 [GRMZM2G366919] or LOC100280075 [GRMZM2G127591] or LOC103647319 [GRMZM2G366919] or GRMZM2G014934 or LOC103647319 [GRMZM2G366919] or gln6 or LOC103647319 [GRMZM2G366919] or LOC100194231 [GRMZM5G850455] or LOC103647319 [GRMZM2G366919] or LOC100272729 [GRMZM2G004222] or LOC103647319 [GRMZM2G366919] or GRMZM2G083016 or LOC103647319 [GRMZM2G366919] or LOC103629748 [GRMZM5G811022] or LOC103647319 [GRMZM2G366919] or LOC100283735 [GRMZM2G051806] or LOC103647319 [GRMZM2G366919] or LOC100281237 [GRMZM2G089136] or LOC103647319 [GRMZM2G366919] or LOC100274579 [GRMZM2G382914] or LOC103647319 [GRMZM2G366919] or LOC100381624 [GRMZM2G047028] or LOC103647319 [GRMZM2G366919] or LOC100281680 [GRMZM5G807350] or LOC103647319 [GRMZM2G366919] or LOC100191849 [GRMZM2G013783] or LOC103647319 [GRMZM2G366919] or LOC100383528 [GRMZM2G003724] or LOC103647319 [GRMZM2G366919] or LOC100217270 [GRMZM2G054361] or LOC100280075 [GRMZM2G127591] or GRMZM2G014934 or LOC100280075 [GRMZM2G127591] or gln6 or LOC100280075 [GRMZM2G127591] or LOC100194231 [GRMZM5G850455] or LOC100280075 [GRMZM2G127591] or LOC100272729 [GRMZM2G004222] or LOC100280075 [GRMZM2G127591] or GRMZM2G083016 or LOC100280075 [GRMZM2G127591] or LOC103629748 [GRMZM5G811022] or LOC100280075 [GRMZM2G127591] or LOC100283735 [GRMZM2G051806] or LOC100280075 [GRMZM2G127591] or LOC100281237 [GRMZM2G089136] or LOC100280075 [GRMZM2G127591] or LOC100274579 [GRMZM2G382914] or LOC100280075 [GRMZM2G127591] or LOC100381624 [GRMZM2G047028] or LOC100280075 [GRMZM2G127591] or LOC100281680 [GRMZM5G807350] or LOC100280075 [GRMZM2G127591] or LOC100191849 [GRMZM2G013783] or LOC100280075 [GRMZM2G127591] or LOC100383528 [GRMZM2G003724] or LOC100280075 [GRMZM2G127591] or LOC100217270 [GRMZM2G054361] or GRMZM2G014934 or gln6 or GRMZM2G014934 or LOC100194231 [GRMZM5G850455] or GRMZM2G014934 or LOC100272729 [GRMZM2G004222] or GRMZM2G014934 or GRMZM2G083016 or GRMZM2G014934 or LOC103629748 [GRMZM5G811022] or GRMZM2G014934 or LOC100283735 [GRMZM2G051806] or GRMZM2G014934 or LOC100281237 [GRMZM2G089136] or GRMZM2G014934 or LOC100274579 [GRMZM2G382914] or GRMZM2G014934 or LOC100381624 [GRMZM2G047028] or GRMZM2G014934 or LOC100281680 [GRMZM5G807350] or GRMZM2G014934 or LOC100191849 [GRMZM2G013783] or GRMZM2G014934 or LOC100383528 [GRMZM2G003724] or GRMZM2G014934 or LOC100217270 [GRMZM2G054361] or gln6 or LOC100194231 [GRMZM5G850455] or gln6 or LOC100272729 [GRMZM2G004222] or gln6 or GRMZM2G083016 or gln6 or LOC103629748 [GRMZM5G811022] or gln6 or LOC100283735 [GRMZM2G051806] or gln6 or LOC100281237 [GRMZM2G089136] or gln6 or LOC100274579 [GRMZM2G382914] or gln6 or LOC100381624 [GRMZM2G047028] or gln6 or LOC100281680 [GRMZM5G807350] or gln6 or LOC100191849 [GRMZM2G013783] or gln6 or LOC100383528 [GRMZM2G003724] or gln6 or LOC100217270 [GRMZM2G054361] or LOC100194231 [GRMZM5G850455] or LOC100272729 [GRMZM2G004222] or LOC100194231 [GRMZM5G850455] or GRMZM2G083016 or LOC100194231 [GRMZM5G850455] or LOC103629748 [GRMZM5G811022] or LOC100194231 [GRMZM5G850455] or LOC100283735 [GRMZM2G051806] or LOC100194231 [GRMZM5G850455] or LOC100281237 [GRMZM2G089136] or LOC100194231 [GRMZM5G850455] or LOC100274579 [GRMZM2G382914] or LOC100194231 [GRMZM5G850455] or LOC100381624 [GRMZM2G047028] or LOC100194231 [GRMZM5G850455] or LOC100281680 [GRMZM5G807350] or LOC100194231 [GRMZM5G850455] or LOC100191849 [GRMZM2G013783] or LOC100194231 [GRMZM5G850455] or LOC100383528 [GRMZM2G003724] or LOC100194231 [GRMZM5G850455] or LOC100217270 [GRMZM2G054361] or LOC100272729 [GRMZM2G004222] or GRMZM2G083016 or LOC100272729 [GRMZM2G004222] or LOC103629748 [GRMZM5G811022] or LOC100272729 [GRMZM2G004222] or LOC100283735 [GRMZM2G051806] or LOC100272729 [GRMZM2G004222] or LOC100281237 [GRMZM2G089136] or LOC100272729 [GRMZM2G004222] or LOC100274579 [GRMZM2G382914] or LOC100272729 [GRMZM2G004222] or LOC100381624 [GRMZM2G047028] or LOC100272729 [GRMZM2G004222] or LOC100281680 [GRMZM5G807350] or LOC100272729 [GRMZM2G004222] or LOC100191849 [GRMZM2G013783] or LOC100272729 [GRMZM2G004222] or LOC100383528 [GRMZM2G003724] or LOC100272729 [GRMZM2G004222] or LOC100217270 [GRMZM2G054361] or GRMZM2G083016 or LOC103629748 [GRMZM5G811022] or GRMZM2G083016 or LOC100283735 [GRMZM2G051806] or GRMZM2G083016 or LOC100281237 [GRMZM2G089136] or GRMZM2G083016 or LOC100274579 [GRMZM2G382914] or GRMZM2G083016 or LOC100381624 [GRMZM2G047028] or GRMZM2G083016 or LOC100281680 [GRMZM5G807350] or GRMZM2G083016 or LOC100191849 [GRMZM2G013783] or GRMZM2G083016 or LOC100383528 [GRMZM2G003724] or GRMZM2G083016 or LOC100217270 [GRMZM2G054361] or LOC103629748 [GRMZM5G811022] or LOC100283735 [GRMZM2G051806] or LOC103629748 [GRMZM5G811022] or LOC100281237 [GRMZM2G089136] or LOC103629748 [GRMZM5G811022] or LOC100274579 [GRMZM2G382914] or LOC103629748 [GRMZM5G811022] or LOC100381624 [GRMZM2G047028] or LOC103629748 [GRMZM5G811022] or LOC100281680 [GRMZM5G807350] or LOC103629748 [GRMZM5G811022] or LOC100191849 [GRMZM2G013783] or LOC103629748 [GRMZM5G811022] or LOC100383528 [GRMZM2G003724] or LOC103629748 [GRMZM5G811022] or LOC100217270 [GRMZM2G054361] or LOC100283735 [GRMZM2G051806] or LOC100281237 [GRMZM2G089136] or LOC100283735 [GRMZM2G051806] or LOC100274579 [GRMZM2G382914] or LOC100283735 [GRMZM2G051806] or LOC100381624 [GRMZM2G047028] or LOC100283735 [GRMZM2G051806] or LOC100281680 [GRMZM5G807350] or LOC100283735 [GRMZM2G051806] or LOC100191849 [GRMZM2G013783] or LOC100283735 [GRMZM2G051806] or LOC100383528 [GRMZM2G003724] or LOC100283735 [GRMZM2G051806] or LOC100217270 [GRMZM2G054361] or LOC100281237 [GRMZM2G089136] or LOC100274579 [GRMZM2G382914] or LOC100281237 [GRMZM2G089136] or LOC100381624 [GRMZM2G047028] or LOC100281237 [GRMZM2G089136] or LOC100281680 [GRMZM5G807350] or LOC100281237 [GRMZM2G089136] or LOC100191849 [GRMZM2G013783] or LOC100281237 [GRMZM2G089136] or LOC100383528 [GRMZM2G003724] or LOC100281237 [GRMZM2G089136] or LOC100217270 [GRMZM2G054361] or LOC100274579 [GRMZM2G382914] or LOC100381624 [GRMZM2G047028] or LOC100274579 [GRMZM2G382914] or LOC100281680 [GRMZM5G807350] or LOC100274579 [GRMZM2G382914] or LOC100191849 [GRMZM2G013783] or LOC100274579 [GRMZM2G382914] or LOC100383528 [GRMZM2G003724] or LOC100274579 [GRMZM2G382914] or LOC100217270 [GRMZM2G054361] or LOC100381624 [GRMZM2G047028] or LOC100281680 [GRMZM5G807350] or LOC100381624 [GRMZM2G047028] or LOC100191849 [GRMZM2G013783] or LOC100381624 [GRMZM2G047028] or LOC100383528 [GRMZM2G003724] or LOC100381624 [GRMZM2G047028] or LOC100217270 [GRMZM2G054361] or LOC100281680 [GRMZM5G807350] or LOC100191849 [GRMZM2G013783] or LOC100281680 [GRMZM5G807350] or LOC100383528 [GRMZM2G003724] or LOC100281680 [GRMZM5G807350] or LOC100217270 [GRMZM2G054361] or LOC100191849 [GRMZM2G013783] or LOC100383528 [GRMZM2G003724] or LOC100191849 [GRMZM2G013783] or LOC100217270 [GRMZM2G054361] or LOC100383528 [GRMZM2G003724] or LOC100217270 [GRMZM2G054361] or GRMZM2G083016.
- Orthophosphate + NAD + D-Glyceraldehyde 3-Phosphate <-> H+ + NADH + 3-Phospho-D-Glyceroyl Phosphate in the  Bundle sheath cytosol. D-glyceraldehyde-3-phosphate NAD+ oxidoreductase (phosphorylating), encoded by LOC100191900 [GRMZM2G051004].
- 3-Phospho-D-Glyceroyl Phosphate <-> 2,3-Bisphospho-D-Glycerate in the  Bundle sheath cytosol. 3-phospho-D-glycerate 1,2-phosphomutase, encoded by LOC100191671 [GRMZM2G021605] or LOC103644703 [GRMZM2G062320].
- 2-Pg <-> 3-Phospho-D-Glycerate in the  Bundle sheath cytosol. 2-Phospho-D-glycerate 2,3-phosphomutase, encoded by LOC100284555 [GRMZM2G141634] or LOC100284373 [GRMZM2G367638] or GRMZM2G146778 or LOC100284373 [GRMZM2G367638] or GRMZM2G053420 or LOC100284373 [GRMZM2G367638] or GRMZM2G334628 or LOC100284373 [GRMZM2G367638] or pmg1 or LOC100284373 [GRMZM2G367638] or LOC100191671 [GRMZM2G021605] or LOC100284373 [GRMZM2G367638] or GRMZM2G004593 or LOC100284373 [GRMZM2G367638] or LOC100381658 [GRMZM2G003385] or LOC100284373 [GRMZM2G367638] or LOC103634611 [GRMZM2G050077] or LOC100284373 [GRMZM2G367638] or LOC103644703 [GRMZM2G062320] or GRMZM2G146778 or GRMZM2G053420 or GRMZM2G146778 or GRMZM2G334628 or GRMZM2G146778 or pmg1 or GRMZM2G146778 or LOC100191671 [GRMZM2G021605] or GRMZM2G146778 or GRMZM2G004593 or GRMZM2G146778 or LOC100381658 [GRMZM2G003385] or GRMZM2G146778 or LOC103634611 [GRMZM2G050077] or GRMZM2G146778 or LOC103644703 [GRMZM2G062320] or GRMZM2G053420 or GRMZM2G334628 or GRMZM2G053420 or pmg1 or GRMZM2G053420 or LOC100191671 [GRMZM2G021605] or GRMZM2G053420 or GRMZM2G004593 or GRMZM2G053420 or LOC100381658 [GRMZM2G003385] or GRMZM2G053420 or LOC103634611 [GRMZM2G050077] or GRMZM2G053420 or LOC103644703 [GRMZM2G062320] or GRMZM2G334628 or pmg1 or GRMZM2G334628 or LOC100191671 [GRMZM2G021605] or GRMZM2G334628 or GRMZM2G004593 or GRMZM2G334628 or LOC100381658 [GRMZM2G003385] or GRMZM2G334628 or LOC103634611 [GRMZM2G050077] or GRMZM2G334628 or LOC103644703 [GRMZM2G062320] or pmg1 or LOC100191671 [GRMZM2G021605] or pmg1 or GRMZM2G004593 or pmg1 or LOC100381658 [GRMZM2G003385] or pmg1 or LOC103634611 [GRMZM2G050077] or pmg1 or LOC103644703 [GRMZM2G062320] or LOC100191671 [GRMZM2G021605] or GRMZM2G004593 or LOC100191671 [GRMZM2G021605] or LOC100381658 [GRMZM2G003385] or LOC100191671 [GRMZM2G021605] or LOC103634611 [GRMZM2G050077] or LOC100191671 [GRMZM2G021605] or LOC103644703 [GRMZM2G062320] or GRMZM2G004593 or LOC100381658 [GRMZM2G003385] or GRMZM2G004593 or LOC103634611 [GRMZM2G050077] or GRMZM2G004593 or LOC103644703 [GRMZM2G062320] or LOC100381658 [GRMZM2G003385] or LOC103634611 [GRMZM2G050077] or LOC100381658 [GRMZM2G003385] or LOC103644703 [GRMZM2G062320] or LOC103634611 [GRMZM2G050077] or LOC103644703 [GRMZM2G062320].
- H2O + NADP + D-Glyceraldehyde 3-Phosphate -> H+ + NADPH + 3-Phospho-D-Glycerate in the  Mesophyll cytosol. D-glyceraldehyde 3-phosphate NADP+ oxidoreductase, encoded by gpc1 or LOC542333 [gpc3] or gpc1 or LOC100037774 [gpc4] or gpc1 or LOC542718 [gpc2] or gpc1 or LOC542583 [gpn1] or gpc1 or LOC542290 [GRMZM5G845611] or LOC542333 [gpc3] or LOC100037774 [gpc4] or LOC542333 [gpc3] or LOC542718 [gpc2] or LOC542333 [gpc3] or LOC542583 [gpn1] or LOC542333 [gpc3] or LOC542290 [GRMZM5G845611] or LOC100037774 [gpc4] or LOC542718 [gpc2] or LOC100037774 [gpc4] or LOC542583 [gpn1] or LOC100037774 [gpc4] or LOC542290 [GRMZM5G845611] or LOC542718 [gpc2] or LOC542583 [gpn1] or LOC542718 [gpc2] or LOC542290 [GRMZM5G845611] or LOC542583 [gpn1] or LOC542290 [GRMZM5G845611].
- ATP + 3-Phospho-D-Glycerate <-> ADP + 3-Phospho-D-Glyceroyl Phosphate in the  Mesophyll cytosol. ATP 3-phospho-D-glycerate 1-phosphotransferase, encoded by AC234201.1_FGP003 or LOC103629433 [GRMZM2G091490] or AC234201.1_FGP003 or LOC103654617 [GRMZM2G458728] or AC234201.1_FGP003 or LOC100277414 [GRMZM2G085547] or AC234201.1_FGP003 or LOC103647319 [GRMZM2G366919] or AC234201.1_FGP003 or LOC100280075 [GRMZM2G127591] or AC234201.1_FGP003 or GRMZM2G014934 or AC234201.1_FGP003 or gln6 or AC234201.1_FGP003 or LOC100194231 [GRMZM5G850455] or AC234201.1_FGP003 or LOC100272729 [GRMZM2G004222] or AC234201.1_FGP003 or GRMZM2G083016 or AC234201.1_FGP003 or LOC103629748 [GRMZM5G811022] or AC234201.1_FGP003 or LOC100283735 [GRMZM2G051806] or AC234201.1_FGP003 or LOC100281237 [GRMZM2G089136] or AC234201.1_FGP003 or LOC100274579 [GRMZM2G382914] or AC234201.1_FGP003 or LOC100381624 [GRMZM2G047028] or AC234201.1_FGP003 or LOC100281680 [GRMZM5G807350] or AC234201.1_FGP003 or LOC100191849 [GRMZM2G013783] or AC234201.1_FGP003 or LOC100383528 [GRMZM2G003724] or AC234201.1_FGP003 or LOC100217270 [GRMZM2G054361] or LOC103629433 [GRMZM2G091490] or LOC103654617 [GRMZM2G458728] or LOC103629433 [GRMZM2G091490] or LOC100277414 [GRMZM2G085547] or LOC103629433 [GRMZM2G091490] or LOC103647319 [GRMZM2G366919] or LOC103629433 [GRMZM2G091490] or LOC100280075 [GRMZM2G127591] or LOC103629433 [GRMZM2G091490] or GRMZM2G014934 or LOC103629433 [GRMZM2G091490] or gln6 or LOC103629433 [GRMZM2G091490] or LOC100194231 [GRMZM5G850455] or LOC103629433 [GRMZM2G091490] or LOC100272729 [GRMZM2G004222] or LOC103629433 [GRMZM2G091490] or GRMZM2G083016 or LOC103629433 [GRMZM2G091490] or LOC103629748 [GRMZM5G811022] or LOC103629433 [GRMZM2G091490] or LOC100283735 [GRMZM2G051806] or LOC103629433 [GRMZM2G091490] or LOC100281237 [GRMZM2G089136] or LOC103629433 [GRMZM2G091490] or LOC100274579 [GRMZM2G382914] or LOC103629433 [GRMZM2G091490] or LOC100381624 [GRMZM2G047028] or LOC103629433 [GRMZM2G091490] or LOC100281680 [GRMZM5G807350] or LOC103629433 [GRMZM2G091490] or LOC100191849 [GRMZM2G013783] or LOC103629433 [GRMZM2G091490] or LOC100383528 [GRMZM2G003724] or LOC103629433 [GRMZM2G091490] or LOC100217270 [GRMZM2G054361] or LOC103654617 [GRMZM2G458728] or LOC100277414 [GRMZM2G085547] or LOC103654617 [GRMZM2G458728] or LOC103647319 [GRMZM2G366919] or LOC103654617 [GRMZM2G458728] or LOC100280075 [GRMZM2G127591] or LOC103654617 [GRMZM2G458728] or GRMZM2G014934 or LOC103654617 [GRMZM2G458728] or gln6 or LOC103654617 [GRMZM2G458728] or LOC100194231 [GRMZM5G850455] or LOC103654617 [GRMZM2G458728] or LOC100272729 [GRMZM2G004222] or LOC103654617 [GRMZM2G458728] or GRMZM2G083016 or LOC103654617 [GRMZM2G458728] or LOC103629748 [GRMZM5G811022] or LOC103654617 [GRMZM2G458728] or LOC100283735 [GRMZM2G051806] or LOC103654617 [GRMZM2G458728] or LOC100281237 [GRMZM2G089136] or LOC103654617 [GRMZM2G458728] or LOC100274579 [GRMZM2G382914] or LOC103654617 [GRMZM2G458728] or LOC100381624 [GRMZM2G047028] or LOC103654617 [GRMZM2G458728] or LOC100281680 [GRMZM5G807350] or LOC103654617 [GRMZM2G458728] or LOC100191849 [GRMZM2G013783] or LOC103654617 [GRMZM2G458728] or LOC100383528 [GRMZM2G003724] or LOC103654617 [GRMZM2G458728] or LOC100217270 [GRMZM2G054361] or LOC100277414 [GRMZM2G085547] or LOC103647319 [GRMZM2G366919] or LOC100277414 [GRMZM2G085547] or LOC100280075 [GRMZM2G127591] or LOC100277414 [GRMZM2G085547] or GRMZM2G014934 or LOC100277414 [GRMZM2G085547] or gln6 or LOC100277414 [GRMZM2G085547] or LOC100194231 [GRMZM5G850455] or LOC100277414 [GRMZM2G085547] or LOC100272729 [GRMZM2G004222] or LOC100277414 [GRMZM2G085547] or GRMZM2G083016 or LOC100277414 [GRMZM2G085547] or LOC103629748 [GRMZM5G811022] or LOC100277414 [GRMZM2G085547] or LOC100283735 [GRMZM2G051806] or LOC100277414 [GRMZM2G085547] or LOC100281237 [GRMZM2G089136] or LOC100277414 [GRMZM2G085547] or LOC100274579 [GRMZM2G382914] or LOC100277414 [GRMZM2G085547] or LOC100381624 [GRMZM2G047028] or LOC100277414 [GRMZM2G085547] or LOC100281680 [GRMZM5G807350] or LOC100277414 [GRMZM2G085547] or LOC100191849 [GRMZM2G013783] or LOC100277414 [GRMZM2G085547] or LOC100383528 [GRMZM2G003724] or LOC100277414 [GRMZM2G085547] or LOC100217270 [GRMZM2G054361] or LOC103647319 [GRMZM2G366919] or LOC100280075 [GRMZM2G127591] or LOC103647319 [GRMZM2G366919] or GRMZM2G014934 or LOC103647319 [GRMZM2G366919] or gln6 or LOC103647319 [GRMZM2G366919] or LOC100194231 [GRMZM5G850455] or LOC103647319 [GRMZM2G366919] or LOC100272729 [GRMZM2G004222] or LOC103647319 [GRMZM2G366919] or GRMZM2G083016 or LOC103647319 [GRMZM2G366919] or LOC103629748 [GRMZM5G811022] or LOC103647319 [GRMZM2G366919] or LOC100283735 [GRMZM2G051806] or LOC103647319 [GRMZM2G366919] or LOC100281237 [GRMZM2G089136] or LOC103647319 [GRMZM2G366919] or LOC100274579 [GRMZM2G382914] or LOC103647319 [GRMZM2G366919] or LOC100381624 [GRMZM2G047028] or LOC103647319 [GRMZM2G366919] or LOC100281680 [GRMZM5G807350] or LOC103647319 [GRMZM2G366919] or LOC100191849 [GRMZM2G013783] or LOC103647319 [GRMZM2G366919] or LOC100383528 [GRMZM2G003724] or LOC103647319 [GRMZM2G366919] or LOC100217270 [GRMZM2G054361] or LOC100280075 [GRMZM2G127591] or GRMZM2G014934 or LOC100280075 [GRMZM2G127591] or gln6 or LOC100280075 [GRMZM2G127591] or LOC100194231 [GRMZM5G850455] or LOC100280075 [GRMZM2G127591] or LOC100272729 [GRMZM2G004222] or LOC100280075 [GRMZM2G127591] or GRMZM2G083016 or LOC100280075 [GRMZM2G127591] or LOC103629748 [GRMZM5G811022] or LOC100280075 [GRMZM2G127591] or LOC100283735 [GRMZM2G051806] or LOC100280075 [GRMZM2G127591] or LOC100281237 [GRMZM2G089136] or LOC100280075 [GRMZM2G127591] or LOC100274579 [GRMZM2G382914] or LOC100280075 [GRMZM2G127591] or LOC100381624 [GRMZM2G047028] or LOC100280075 [GRMZM2G127591] or LOC100281680 [GRMZM5G807350] or LOC100280075 [GRMZM2G127591] or LOC100191849 [GRMZM2G013783] or LOC100280075 [GRMZM2G127591] or LOC100383528 [GRMZM2G003724] or LOC100280075 [GRMZM2G127591] or LOC100217270 [GRMZM2G054361] or GRMZM2G014934 or gln6 or GRMZM2G014934 or LOC100194231 [GRMZM5G850455] or GRMZM2G014934 or LOC100272729 [GRMZM2G004222] or GRMZM2G014934 or GRMZM2G083016 or GRMZM2G014934 or LOC103629748 [GRMZM5G811022] or GRMZM2G014934 or LOC100283735 [GRMZM2G051806] or GRMZM2G014934 or LOC100281237 [GRMZM2G089136] or GRMZM2G014934 or LOC100274579 [GRMZM2G382914] or GRMZM2G014934 or LOC100381624 [GRMZM2G047028] or GRMZM2G014934 or LOC100281680 [GRMZM5G807350] or GRMZM2G014934 or LOC100191849 [GRMZM2G013783] or GRMZM2G014934 or LOC100383528 [GRMZM2G003724] or GRMZM2G014934 or LOC100217270 [GRMZM2G054361] or gln6 or LOC100194231 [GRMZM5G850455] or gln6 or LOC100272729 [GRMZM2G004222] or gln6 or GRMZM2G083016 or gln6 or LOC103629748 [GRMZM5G811022] or gln6 or LOC100283735 [GRMZM2G051806] or gln6 or LOC100281237 [GRMZM2G089136] or gln6 or LOC100274579 [GRMZM2G382914] or gln6 or LOC100381624 [GRMZM2G047028] or gln6 or LOC100281680 [GRMZM5G807350] or gln6 or LOC100191849 [GRMZM2G013783] or gln6 or LOC100383528 [GRMZM2G003724] or gln6 or LOC100217270 [GRMZM2G054361] or LOC100194231 [GRMZM5G850455] or LOC100272729 [GRMZM2G004222] or LOC100194231 [GRMZM5G850455] or GRMZM2G083016 or LOC100194231 [GRMZM5G850455] or LOC103629748 [GRMZM5G811022] or LOC100194231 [GRMZM5G850455] or LOC100283735 [GRMZM2G051806] or LOC100194231 [GRMZM5G850455] or LOC100281237 [GRMZM2G089136] or LOC100194231 [GRMZM5G850455] or LOC100274579 [GRMZM2G382914] or LOC100194231 [GRMZM5G850455] or LOC100381624 [GRMZM2G047028] or LOC100194231 [GRMZM5G850455] or LOC100281680 [GRMZM5G807350] or LOC100194231 [GRMZM5G850455] or LOC100191849 [GRMZM2G013783] or LOC100194231 [GRMZM5G850455] or LOC100383528 [GRMZM2G003724] or LOC100194231 [GRMZM5G850455] or LOC100217270 [GRMZM2G054361] or LOC100272729 [GRMZM2G004222] or GRMZM2G083016 or LOC100272729 [GRMZM2G004222] or LOC103629748 [GRMZM5G811022] or LOC100272729 [GRMZM2G004222] or LOC100283735 [GRMZM2G051806] or LOC100272729 [GRMZM2G004222] or LOC100281237 [GRMZM2G089136] or LOC100272729 [GRMZM2G004222] or LOC100274579 [GRMZM2G382914] or LOC100272729 [GRMZM2G004222] or LOC100381624 [GRMZM2G047028] or LOC100272729 [GRMZM2G004222] or LOC100281680 [GRMZM5G807350] or LOC100272729 [GRMZM2G004222] or LOC100191849 [GRMZM2G013783] or LOC100272729 [GRMZM2G004222] or LOC100383528 [GRMZM2G003724] or LOC100272729 [GRMZM2G004222] or LOC100217270 [GRMZM2G054361] or GRMZM2G083016 or LOC103629748 [GRMZM5G811022] or GRMZM2G083016 or LOC100283735 [GRMZM2G051806] or GRMZM2G083016 or LOC100281237 [GRMZM2G089136] or GRMZM2G083016 or LOC100274579 [GRMZM2G382914] or GRMZM2G083016 or LOC100381624 [GRMZM2G047028] or GRMZM2G083016 or LOC100281680 [GRMZM5G807350] or GRMZM2G083016 or LOC100191849 [GRMZM2G013783] or GRMZM2G083016 or LOC100383528 [GRMZM2G003724] or GRMZM2G083016 or LOC100217270 [GRMZM2G054361] or LOC103629748 [GRMZM5G811022] or LOC100283735 [GRMZM2G051806] or LOC103629748 [GRMZM5G811022] or LOC100281237 [GRMZM2G089136] or LOC103629748 [GRMZM5G811022] or LOC100274579 [GRMZM2G382914] or LOC103629748 [GRMZM5G811022] or LOC100381624 [GRMZM2G047028] or LOC103629748 [GRMZM5G811022] or LOC100281680 [GRMZM5G807350] or LOC103629748 [GRMZM5G811022] or LOC100191849 [GRMZM2G013783] or LOC103629748 [GRMZM5G811022] or LOC100383528 [GRMZM2G003724] or LOC103629748 [GRMZM5G811022] or LOC100217270 [GRMZM2G054361] or LOC100283735 [GRMZM2G051806] or LOC100281237 [GRMZM2G089136] or LOC100283735 [GRMZM2G051806] or LOC100274579 [GRMZM2G382914] or LOC100283735 [GRMZM2G051806] or LOC100381624 [GRMZM2G047028] or LOC100283735 [GRMZM2G051806] or LOC100281680 [GRMZM5G807350] or LOC100283735 [GRMZM2G051806] or LOC100191849 [GRMZM2G013783] or LOC100283735 [GRMZM2G051806] or LOC100383528 [GRMZM2G003724] or LOC100283735 [GRMZM2G051806] or LOC100217270 [GRMZM2G054361] or LOC100281237 [GRMZM2G089136] or LOC100274579 [GRMZM2G382914] or LOC100281237 [GRMZM2G089136] or LOC100381624 [GRMZM2G047028] or LOC100281237 [GRMZM2G089136] or LOC100281680 [GRMZM5G807350] or LOC100281237 [GRMZM2G089136] or LOC100191849 [GRMZM2G013783] or LOC100281237 [GRMZM2G089136] or LOC100383528 [GRMZM2G003724] or LOC100281237 [GRMZM2G089136] or LOC100217270 [GRMZM2G054361] or LOC100274579 [GRMZM2G382914] or LOC100381624 [GRMZM2G047028] or LOC100274579 [GRMZM2G382914] or LOC100281680 [GRMZM5G807350] or LOC100274579 [GRMZM2G382914] or LOC100191849 [GRMZM2G013783] or LOC100274579 [GRMZM2G382914] or LOC100383528 [GRMZM2G003724] or LOC100274579 [GRMZM2G382914] or LOC100217270 [GRMZM2G054361] or LOC100381624 [GRMZM2G047028] or LOC100281680 [GRMZM5G807350] or LOC100381624 [GRMZM2G047028] or LOC100191849 [GRMZM2G013783] or LOC100381624 [GRMZM2G047028] or LOC100383528 [GRMZM2G003724] or LOC100381624 [GRMZM2G047028] or LOC100217270 [GRMZM2G054361] or LOC100281680 [GRMZM5G807350] or LOC100191849 [GRMZM2G013783] or LOC100281680 [GRMZM5G807350] or LOC100383528 [GRMZM2G003724] or LOC100281680 [GRMZM5G807350] or LOC100217270 [GRMZM2G054361] or LOC100191849 [GRMZM2G013783] or LOC100383528 [GRMZM2G003724] or LOC100191849 [GRMZM2G013783] or LOC100217270 [GRMZM2G054361] or LOC100383528 [GRMZM2G003724] or LOC100217270 [GRMZM2G054361] or GRMZM2G083016.
- Orthophosphate + NAD + D-Glyceraldehyde 3-Phosphate <-> H+ + NADH + 3-Phospho-D-Glyceroyl Phosphate in the  Mesophyll cytosol. D-glyceraldehyde-3-phosphate NAD+ oxidoreductase (phosphorylating), encoded by LOC100191900 [GRMZM2G051004].
- 2-Pg <-> 3-Phospho-D-Glycerate in the  Mesophyll cytosol. 2-Phospho-D-glycerate 2,3-phosphomutase, encoded by LOC100284555 [GRMZM2G141634] or LOC100284373 [GRMZM2G367638] or GRMZM2G146778 or LOC100284373 [GRMZM2G367638] or GRMZM2G053420 or LOC100284373 [GRMZM2G367638] or GRMZM2G334628 or LOC100284373 [GRMZM2G367638] or pmg1 or LOC100284373 [GRMZM2G367638] or LOC100191671 [GRMZM2G021605] or LOC100284373 [GRMZM2G367638] or GRMZM2G004593 or LOC100284373 [GRMZM2G367638] or LOC100381658 [GRMZM2G003385] or LOC100284373 [GRMZM2G367638] or LOC103634611 [GRMZM2G050077] or LOC100284373 [GRMZM2G367638] or LOC103644703 [GRMZM2G062320] or GRMZM2G146778 or GRMZM2G053420 or GRMZM2G146778 or GRMZM2G334628 or GRMZM2G146778 or pmg1 or GRMZM2G146778 or LOC100191671 [GRMZM2G021605] or GRMZM2G146778 or GRMZM2G004593 or GRMZM2G146778 or LOC100381658 [GRMZM2G003385] or GRMZM2G146778 or LOC103634611 [GRMZM2G050077] or GRMZM2G146778 or LOC103644703 [GRMZM2G062320] or GRMZM2G053420 or GRMZM2G334628 or GRMZM2G053420 or pmg1 or GRMZM2G053420 or LOC100191671 [GRMZM2G021605] or GRMZM2G053420 or GRMZM2G004593 or GRMZM2G053420 or LOC100381658 [GRMZM2G003385] or GRMZM2G053420 or LOC103634611 [GRMZM2G050077] or GRMZM2G053420 or LOC103644703 [GRMZM2G062320] or GRMZM2G334628 or pmg1 or GRMZM2G334628 or LOC100191671 [GRMZM2G021605] or GRMZM2G334628 or GRMZM2G004593 or GRMZM2G334628 or LOC100381658 [GRMZM2G003385] or GRMZM2G334628 or LOC103634611 [GRMZM2G050077] or GRMZM2G334628 or LOC103644703 [GRMZM2G062320] or pmg1 or LOC100191671 [GRMZM2G021605] or pmg1 or GRMZM2G004593 or pmg1 or LOC100381658 [GRMZM2G003385] or pmg1 or LOC103634611 [GRMZM2G050077] or pmg1 or LOC103644703 [GRMZM2G062320] or LOC100191671 [GRMZM2G021605] or GRMZM2G004593 or LOC100191671 [GRMZM2G021605] or LOC100381658 [GRMZM2G003385] or LOC100191671 [GRMZM2G021605] or LOC103634611 [GRMZM2G050077] or LOC100191671 [GRMZM2G021605] or LOC103644703 [GRMZM2G062320] or GRMZM2G004593 or LOC100381658 [GRMZM2G003385] or GRMZM2G004593 or LOC103634611 [GRMZM2G050077] or GRMZM2G004593 or LOC103644703 [GRMZM2G062320] or LOC100381658 [GRMZM2G003385] or LOC103634611 [GRMZM2G050077] or LOC100381658 [GRMZM2G003385] or LOC103644703 [GRMZM2G062320] or LOC103634611 [GRMZM2G050077] or LOC103644703 [GRMZM2G062320].